# Phenylalanine, tyrosine and tryptophan biosynthesis - Helicobacter pylori UM037
KEGG pathway hpyi00400
Organism: Helicobacter pylori UM037 (Prokaryotes > Bacteria > Campylobacterota > Helicobacter)
Projected from a reference pathway through KEGG orthologs, so not all of it need apply to this organism.
Class: Metabolism > Amino acid metabolism

Shikimate pathway, phosphoenolpyruvate + erythrose-4P => chorismate (module M00022, complete in this genome)
(1) Phosphoenolpyruvate + D-Erythrose 4-phosphate => 2-Dehydro-3-deoxy-D-arabino-heptonate 7-phosphate. Phosphoenolpyruvate + D-Erythrose 4-phosphate + H2O <=> 2-Dehydro-3-deoxy-D-arabino-heptonate 7-phosphate + Orthophosphate (R01826, EC 2.5.1.54). Catalysed by 3-deoxy-7-phosphoheptulonate synthase: K750_07885.
(2) 2-Dehydro-3-deoxy-D-arabino-heptonate 7-phosphate => 3-Dehydroquinate. 2-Dehydro-3-deoxy-D-arabino-heptonate 7-phosphate <=> 3-Dehydroquinate + Orthophosphate (R03083, EC 4.2.3.4). Catalysed by 3-dehydroquinate synthase: K750_02990.
(3) 3-Dehydroquinate <=> 3-Dehydroshikimate. 3-Dehydroquinate <=> 3-Dehydroshikimate + H2O (R03084, EC 4.2.1.10). Catalysed by 3-dehydroquinate dehydratase II: K750_03615.
(4) 3-Dehydroshikimate <=> Shikimate. Shikimate + NADP+ <=> 3-Dehydroshikimate + NADPH + H+ (R02413, EC 1.1.1.25). Catalysed by shikimate dehydrogenase: K750_02195.
(5) Shikimate => Shikimate 3-phosphate. ATP + Shikimate <=> ADP + Shikimate 3-phosphate (R02412, EC 2.7.1.71). Catalysed by shikimate kinase: K750_07760.
(6) Shikimate 3-phosphate <=> 5-O-(1-Carboxyvinyl)-3-phosphoshikimate. Phosphoenolpyruvate + Shikimate 3-phosphate <=> Orthophosphate + 5-O-(1-Carboxyvinyl)-3-phosphoshikimate (R03460, EC 2.5.1.19). Catalysed by 3-phosphoshikimate 1-carboxyvinyltransferase: K750_06840.
(7) 5-O-(1-Carboxyvinyl)-3-phosphoshikimate => Chorismate. 5-O-(1-Carboxyvinyl)-3-phosphoshikimate <=> Chorismate + Orthophosphate (R01714, EC 4.2.3.5). Catalysed by chorismate synthase: K750_05630.

Tryptophan biosynthesis, chorismate => tryptophan (module M00023, complete in this genome)
(1) Chorismate => Anthranilate. Chorismate + Ammonia <=> Anthranilate + Pyruvate + H2O (R00985, EC 4.1.3.27). Catalysed by anthranilate synthase component I: K750_02010; anthranilate synthase component II: K750_02005. Alternatively: Chorismate + L-Glutamine <=> Anthranilate + Pyruvate + L-Glutamate (R00986, EC 4.1.3.27). Catalysed by anthranilate synthase component I: K750_02010; anthranilate synthase component II: K750_02005.
(2) Anthranilate <=> N-(5-Phospho-D-ribosyl)anthranilate. N-(5-Phospho-D-ribosyl)anthranilate + Diphosphate <=> Anthranilate + 5-Phospho-alpha-D-ribose 1-diphosphate (R01073, EC 2.4.2.18). Catalysed by anthranilate phosphoribosyltransferase: K750_02000.
(3) N-(5-Phospho-D-ribosyl)anthranilate <=> 1-(2-Carboxyphenylamino)-1-deoxy-D-ribulose 5-phosphate (R03509, EC 5.3.1.24). Catalysed by indole-3-glycerol phosphate synthase / phosphoribosylanthranilate isomerase: K750_01995.
(4) 1-(2-Carboxyphenylamino)-1-deoxy-D-ribulose 5-phosphate <=> Indoleglycerol phosphate. 1-(2-Carboxyphenylamino)-1-deoxy-D-ribulose 5-phosphate <=> Indoleglycerol phosphate + CO2 + H2O (R03508, EC 4.1.1.48). Catalysed by indole-3-glycerol phosphate synthase: K750_02950; indole-3-glycerol phosphate synthase / phosphoribosylanthranilate isomerase: K750_01995.
(5) Indoleglycerol phosphate <=> L-Tryptophan. L-Serine + Indoleglycerol phosphate <=> L-Tryptophan + D-Glyceraldehyde 3-phosphate + H2O (R02722, EC 4.2.1.20). Catalysed by tryptophan synthase alpha chain: K750_01985; tryptophan synthase beta chain: K750_01990.

Tyrosine biosynthesis, chorismate => HPP => tyrosine (module M00025, partly present)
(1) Chorismate <=> Prephenate (R01715, EC 5.4.99.5). Catalysed by chorismate mutase: K750_03030.
(2) Prephenate <=> 3-(4-Hydroxyphenyl)pyruvate. Prephenate + NAD+ <=> 3-(4-Hydroxyphenyl)pyruvate + CO2 + NADH + H+ (R01728, EC 1.3.1.12). Catalysed by prephenate dehydrogenase: K750_01510.
(3) 3-(4-Hydroxyphenyl)pyruvate <=> L-Tyrosine. L-Tyrosine + 2-Oxoglutarate <=> 3-(4-Hydroxyphenyl)pyruvate + L-Glutamate (R00734, EC 2.6.1.1). Catalysed by aspartate aminotransferase: K750_05660.

Further reactions
  Phenylpyruvate <=> L-Phenylalanine. L-Phenylalanine + 2-Oxoglutarate <=> Phenylpyruvate + L-Glutamate (R00694, EC 2.6.1.1). Catalysed by aspartate aminotransferase: K750_05660.
  Indoleglycerol phosphate <=> Indole. Indoleglycerol phosphate <=> Indole + D-Glyceraldehyde 3-phosphate (R02340, EC 4.2.1.20). Catalysed by tryptophan synthase alpha chain: K750_01985; tryptophan synthase beta chain: K750_01990.
  Indole => L-Tryptophan. L-Serine + Indole <=> L-Tryptophan + H2O (R00674, EC 4.2.1.20). Catalysed by tryptophan synthase alpha chain: K750_01985; tryptophan synthase beta chain: K750_01990.

Modules complete in this genome
  Shikimate pathway, phosphoenolpyruvate + erythrose-4P => chorismate (M00022)
  Tryptophan biosynthesis, chorismate => tryptophan (M00023)
